# Cardiolipin Biosynthesis CL(8:0/12:0/i-16:0/i-22:0) (SMP0227437)

Organism: Homo sapiens
Category: Metabolite Pathway / Metabolic

## Description
Cardiolipin (CL) is an important component of the inner mitochondrial membrane where it constitutes about 20% of the total lipid composition. It is essential for the optimal function of numerous enzymes that are involved in mitochondrial energy metabolism (Wikipedia). Cardiolipin biosynthesis occurs mainly in the mitochondria, but there also exists an alternative synthesis route for CDP-diacylglycerol that takes place in the endoplasmic reticulum. This second route may supplement this pathway. All membrane-localized enzymes are coloured dark green in the image. First, dihydroxyacetone phosphate (or glycerone phosphate) from glycolysis is used by the cytosolic enzyme glycerol-3-phosphate dehydrogenase [NAD(+)] to synthesize sn-glycerol 3-phosphate. Second, the mitochondrial outer membrane enzyme glycerol-3-phosphate acyltransferase esterifies an acyl-group to the sn-1 position of sn-glycerol 3-phosphate to form 1-acyl-sn-glycerol 3-phosphate (lysophosphatidic acid or LPA). Third, the enzyme 1-acyl-sn-glycerol-3-phosphate acyltransferase converts LPA into phosphatidic acid (PA or 1,2-diacyl-sn-glycerol 3-phosphate) by esterifying an acyl-group to the sn-2 position of the glycerol backbone. PA is then transferred to the inner mitochondrial membrane to continue cardiolipin synthesis. Fourth, magnesium-dependent phosphatidate cytidylyltransferase catalyzes the conversion of PA into CDP-diacylglycerol. Fifth, CDP-diacylglycerol--glycerol-3-phosphate 3-phosphatidyltransferase synthesizes phosphatidylglycerophosphate (PGP). Sixth, phosphatidylglycerophosphatase and protein-tyrosine phosphatase dephosphorylates PGP to form phosphatidylglycerol (PG). Last, cardiolipin synthase catalyzes the synthesis of cardiolipin by transferring a phosphatidyl group from a second CDP-diacylglycerol to PG. It requires a divalent metal cation cofactor.

## Reactions among these elements
1. Dihydroxyacetone phosphate + NADH => Glycerol 3-phosphate + NAD; catalysed by Glycerol-3-phosphate dehydrogenase [NAD(+)], cytoplasmic (GPD1)
2. Octanoyl-CoA + Glycerol 3-phosphate => Coenzyme A + LysoPA(8:0/0:0); catalysed by Glycerol-3-phosphate acyltransferase (GPAM)
3. LysoPA(8:0/0:0) + Lauroyl-CoA => Coenzyme A + PA(8:0/12:0); catalysed by 1-Acyl-sn-glycerol-3-phosphate acyltransferase epsilon

## Proteins
Glycerol-3-phosphate dehydrogenase [NAD(+)], cytoplasmic (GPD1, P21695); 1-Acyl-sn-glycerol-3-phosphate acyltransferase epsilon (AGPAT5, Q9NUQ2); Phosphatidate cytidylyltransferase 2 (CDS2, O95674); CDP-diacylglycerol--glycerol-3-phosphate 3-phosphatidyltransferase, mitochondrial (PGS1, Q32NB8); Phosphatidylglycerophosphatase and protein-tyrosine phosphatase 1 (PTPMT1, Q8WUK0); Cardiolipin synthase (CRLS1, Q9UJA2); Glycerol-3-phosphate acyltransferase

## Genes in the diagram
GPAM

## Metabolites
CDP-DG(i-16:0/i-22:0); Coenzyme A; Cytidine monophosphate; Cytidine triphosphate; Dihydroxyacetone phosphate; Glycerol 3-phosphate; Hydrogen Ion; Lauroyl-CoA; LysoPA(8:0/0:0); NAD; NADH; Octanoyl-CoA; PA(8:0/12:0); PG(16:0/16:0); Phosphate; Pyrophosphate; Water

## References
PMID 16678169, PMID 21173190, PMID 22409430, PMID 18238778, PMID 24549054, PMID 7772607, PMID 14702039, PMID 17974005